GCA_003269275.1 (dienerlab/2026_strain_course): IMPSYN-HIGH-HCO3
Organism: an organism or community that the file does not name
4 reactions and 4 genes.

1. N6-(1,2-dicarboxyethyl)AMP AMP-lyase (fumarate-forming), EC 4.3.2.2
   Adenylosuccinate ⇌ AMP + Fumarate  (cytosol)
   Genes: QLTS01000007_1_74

2. 1-(5'-Phosphoribosyl)-5-amino-4-(N-succinocarboxamide)-imidazole AMP-lyase, EC 4.3.2.2
   SAICAR ⇌ H+ + Fumarate + AICAR  (cytosol)
   Genes: QLTS01000007_1_74

3. NCAIR synthetase and NCAIR mutase
   ATP + H2CO3 + AIR → Phosphate + H+ + ADP + 5'-Phosphoribosyl-4-carboxy-5-aminoimidazole  (cytosol)
   Genes: QLTS01000001_1_227

4. 1-(5-Phosphoribosyl)-5-amino-4-carboxyimidazole:L-aspartate ligase (ADP-forming), EC 6.3.2.6
   ATP + L-Aspartate + 5'-Phosphoribosyl-4-carboxy-5-aminoimidazole → Phosphate + H+ + ADP + SAICAR  (cytosol)
   Genes: QLTS01000003_1_24 or QLTS01000007_1_44